One subsystem of 1796616.0 (lanl/friendlyNets), a genome-scale metabolic model of Blautia pseudococcoides: 12 reactions and 24 genes.
The model file names no subsystems; reactions are grouped by the subsystem or pathway that their identifiers have in BiGG, VMH, KEGG or MetaCyc, so a group may be only a fragment of its pathway.

reaction | equation | compartment | EC | gene rule | PMID
ATP:D-tagatose-6-phosphate 1-phosphotransferase | D-Tagatose 6-phosphate + ATP => D-Tagatose 1,6-biphosphate + ADP + H+ | cytosol | 2.7.1.11, 2.7.1.144, 2.7.1.56 | QQQ93662.1 or QQQ95264.1 or QQQ92404.1 or QQQ94857.1 | -
UDPglucose 4-epimerase | UDP-glucose <=> UDP-galactose | cytosol | 5.1.3.2 | QQQ91993.1 or QQQ92159.1 or QQQ91549.1 | -
UDP-D-galactopyranose furanomutase | UDP-galactose <=> UDP-D-galacto-1,4-furanose | cytosol | 5.4.99.9 | QQQ92255.1 | -
UDPglucose:alpha-D-galactose-1-phosphate uridylyltransferase | UDP-glucose + D-Galactose 1-phosphate <=> UDP-galactose + Glucose-1-phosphate | cytosol | 2.7.7.12 | QQQ92735.1 | -
N-Acetyl-D-galactosamine 6-phosphate amidohydrolase | N-Acetyl-D-galactosamine 6-phosphate + H2O <=> D-Galactosamine 6-phosphate + Acetate | cytosol | 3.5.1.25 | QQQ95376.1 | -
a-galactosidase (stachyose) | Stachyose + H2O => Galactose + Melitose | cytosol | 3.2.1.22 | QQQ91358.1 or QQQ94451.1 or QQQ95301.1 or QQQ95297.1 or QQQ95349.1 or QQQ91692.1 or QQQ93196.1 or QQQ95330.1 | -
melibiose galactohydrolase | H2O + Melibiose <=> D-Glucose + Galactose | cytosol | 3.2.1.22 | QQQ91358.1 or QQQ94451.1 or QQQ95301.1 or QQQ95297.1 or QQQ95349.1 or QQQ91692.1 or QQQ93196.1 or QQQ95330.1 | -
ATP:D-galactose 1-phosphotransferase | ATP + Galactose => ADP + H+ + D-Galactose 1-phosphate | cytosol | 2.7.1.6 | QQQ91374.1 or QQQ95303.1 or QQQ92734.1 | -
UTP:alpha-D-galactose-1-phosphate uridylyltransferase | D-Galactose 1-phosphate + UTP => PPi + UDP-galactose | cytosol | 2.7.7.10 | QQQ92735.1 | -
Raffinose galactohydrolase | Melitose + H2O => Sucrose + Galactose | cytosol | 3.2.1.22 | QQQ91358.1 or QQQ94451.1 or QQQ95301.1 or QQQ95297.1 or QQQ95349.1 or QQQ91692.1 or QQQ93196.1 or QQQ95330.1 | -
sucrose glucohydrolase | Sucrose + H2O => D-Glucose + D-Fructose | cytosol | 3.2.1.10, 3.2.1.20, 3.2.1.48 | QQQ92184.1 or QQQ92399.1 or QQQ91597.1 | -
rxn03838 | Manninotriose + H2O => Galactose + Melibiose | cytosol | 3.2.1.22 | QQQ91358.1 or QQQ94451.1 or QQQ95301.1 or QQQ95297.1 or QQQ95349.1 or QQQ91692.1 or QQQ93196.1 or QQQ95330.1 | -

Subsystem: Galactose metabolism